# ABC transporters - Mycobacterium intracellulare subsp. yongonense
KEGG pathway myo02010
Organism: Mycobacterium intracellulare subsp. yongonense (Prokaryotes > Bacteria > Actinomycetota > Mycobacterium)
Genes are placed on KEGG's reference pathway by orthology. The organism may not use every step.
Class: Environmental Information Processing > Membrane transport

[Interactions and regulation (reference wiring, genes placed by orthology)]
Sulfate/Thiosulfate is linked to the complex of OEM_16450 [cysA] + OEM_16440 [cysW] + OEM_16430 [cysU] (relation type not given).
Orthophosphate is linked to the complex of OEM_06790 [pstB]/OEM_41250 [pstB] + OEM_06780 [pstA]/OEM_09390 [pstA]/OEM_41290 [pstA] + OEM_06770 [pstC]/OEM_09380 [pstC]/OEM_41280 [pstC] + OEM_06760 [pstS] group (OEM_06760 [pstS], OEM_09350 [pstS], OEM_09370 [pstS], OEM_41240 [pstS], OEM_41260 [pstS], OEM_41270 [pstS]) (relation type not given).
Lipopolysaccharide is linked to the complex of OEM_02550 [wzt]/OEM_51470 [wzt] + OEM_02530 [wzm] (relation type not given).
Alkanesulfonate is linked to the complex of OEM_22750 [ssuB]/OEM_32030 [ssuB]/OEM_23820 [ssuB] + OEM_22740 [ssuC]/OEM_23810 [ssuC]/OEM_32040 [ssuC] + OEM_48520 [ssuA]/OEM_23830 [ssuA]/OEM_32050 [ssuA] (relation type not given).
Molybdate is linked to the complex of OEM_25420 [modC] + OEM_25430 [modB] + OEM_25450 [modA] (relation type not given).
Ciprofloxacin/Norfloxacin/Moxifloxacin is linked to the complex of OEM_34510 [fluoroquinolone transport system ATP-binding protein] + OEM_34500 [fluoroquinolone transport system permease protein] + OEM_34490 [fluoroquinolone transport system permease protein] (relation type not given).
Maltose/Maltodextrin is linked to OEM_23240 [msmX]/OEM_13000 [msmX] (relation type not given).
Betaine/Choline/L-Proline is linked to the complex of OEM_02880 [opuA] + OEM_02890 [opuBD]/OEM_02900 [opuBD] + OEM_02870 [opuC] (relation type not given).
Galactose oligosaccharide/Cyclomaltodextrin/Maltodextrin is linked to OEM_23240 [msmX]/OEM_13000 [msmX] (relation type not given).
L-Valine/L-Leucine/L-Isoleucine is linked to OEM_11930 [livK] (relation type not given).
Melibiose/Raffinose/Isomaltotriose is linked to OEM_23240 [msmX]/OEM_13000 [msmX] (relation type not given).
Mannitol/D-Sorbitol is linked to OEM_23240 [msmX]/OEM_13000 [msmX] (relation type not given).
Sucrose/Maltose/alpha,alpha-Trehalose is linked to OEM_23240 [msmX]/OEM_13000 [msmX] (relation type not given).
Oligopeptide is linked to the complex of OEM_04230 [oppF] + OEM_04220 [oppC] + OEM_04210 [oppB] + OEM_04200 [oppA] (relation type not given).
alpha,alpha-Trehalose/Maltose is linked to the complex of OEM_12990 [thuG] + OEM_12980 [thuF] + OEM_12970 [thuE] (relation type not given).
Glutathione is linked to the complex of OEM_13390 [gsiA] + OEM_13400 [gsiD] + OEM_13410 [gsiC] + OEM_13380 [gsiB] (relation type not given).
Cellobiose is linked to OEM_23240 [msmX]/OEM_13000 [msmX] (relation type not given).
alpha-1,5-L-Arabinobiose/alpha-1,5-L-Arabinotriose/alpha-1,5-L-Arabinotetraose is linked to OEM_23240 [msmX]/OEM_13000 [msmX] (relation type not given).
Chitobiose is linked to OEM_23240 [msmX]/OEM_13000 [msmX] (relation type not given).
Phospholipid is linked to the complex of OEM_51450 [mlaF]/OEM_44190 [mlaF] + OEM_49500 [mlaE] group (OEM_49500 [mlaE], OEM_49510 [mlaE], OEM_05720 [mlaE], OEM_05730 [mlaE], OEM_01130 [mlaE], OEM_01140 [mlaE], OEM_08200 [mlaE], OEM_08210 [mlaE], OEM_21600 [mlaE], OEM_21610 [mlaE], OEM_22330 [mlaE], OEM_22340 [mlaE]) + OEM_49440 [mlaD] group (OEM_49440 [mlaD], OEM_49450 [mlaD], OEM_49470 [mlaD], OEM_49480 [mlaD], OEM_49490 [mlaD], OEM_05740 [mlaD], OEM_05750 [mlaD], OEM_05760 [mlaD], OEM_05770 [mlaD], OEM_05780 [mlaD], OEM_05790 [mlaD], OEM_06610 [mlaD], OEM_01160 [mlaD], OEM_08230 [mlaD], OEM_08240 [mlaD], OEM_21620 [mlaD], OEM_21630 [mlaD], OEM_21640 [mlaD], OEM_21650 [mlaD], OEM_21660 [mlaD], OEM_22300 [mlaD], OEM_40120 [mlaD], OEM_40130 [mlaD], OEM_49460 [mlaD], OEM_08220 [mlaD], OEM_08250 [mlaD], OEM_08260 [mlaD], OEM_08270 [mlaD], OEM_01180 [mlaD], OEM_22280 [mlaD], OEM_01150 [mlaD], OEM_01200 [mlaD], OEM_22290 [mlaD], OEM_22270 [mlaD], OEM_22260 [mlaD], OEM_01190 [mlaD], OEM_01170 [mlaD]) (relation type not given).
D-Glucose/D-Mannose is linked to OEM_23240 [msmX]/OEM_13000 [msmX] (relation type not given).
Biotin is linked to OEM_18290 [ecfT] (relation type not given).

[Genes]
OEM_16420: subI [K23163]
OEM_16430: sulfate ABC transporter, permease protein CysT [K02046]
OEM_16440: cysW [K02047]
OEM_16450: sulfate/thiosulfate import ATP-binding protein CysA [K02045; EC 7.3.2.3]
OEM_48520: sulfonate binding protein [K15553]
OEM_23830: ABC transporter, substrate-binding protein, aliphatic sulfonates family protein [K15553]
OEM_32050: ABC transporter substrate-binding protein [K15553]
OEM_22740: putative aliphatic sulfonates transport permease protein SsuC [K15554]
OEM_23810: putative ABC transporter transmembrane subunit [K15554]
OEM_32040: ABC transporter permease protein [K15554]
OEM_22750: putative aliphatic sulfonates transport ATP-binding protein SsuB [K15555; EC 7.6.2.14]
OEM_32030: ABC transporter ATP-binding protein [K15555; EC 7.6.2.14]
OEM_23820: ABC transporter related protein [K15555; EC 7.6.2.14]
OEM_25450: molybdate ABC transporter, periplasmic molybdate-binding protein [K02020]
OEM_25430: molybdate ABC transporter, permease protein [K02018]
OEM_25420: molybdenum import ATP-binding protein ModC [K02017; EC 7.3.2.5]
OEM_02870: proX [K05845]
OEM_02890: ABC transporter, permease protein [K05846]
OEM_02900: ABC transporter, permease protein [K05846]
OEM_02880: amino acid ABC transporter, ATP-binding protein [K05847; EC 7.6.2.9]
OEM_23240: glycerol-phosphate porter [K10112; EC 7.5.2.-]
OEM_13000: ABC transporter, ATP-binding protein SugC [K10112; EC 7.5.2.-]
OEM_12970: lpqY [K10236]
OEM_12980: sugA [K10237]
OEM_12990: sugB [K10238]
OEM_49440: hypothetical protein [K02067]
OEM_49450: lprK [K02067]
OEM_49470: mce-family protein mce1c [K02067]
OEM_49480: virulence factor Mce family protein [K02067]
OEM_49490: virulence factor mce family protein [K02067]
OEM_05740: mce4 [K02067]
OEM_05750: virulence factor Mce family protein [K02067]
OEM_05760: hypothetical protein [K02067]
OEM_05770: virulence factor mce family protein [K02067]
OEM_05780: lprN [K02067]
OEM_05790: hypothetical protein [K02067]
OEM_06610: MCE-family protein Mce2A [K02067]
OEM_01160: mce1B [K02067]
OEM_08230: virulence factor mce family protein [K02067]
OEM_08240: virulence factor mce family protein [K02067]
OEM_21620: virulence factor mce family protein [K02067]
OEM_21630: virulence factor mce family protein [K02067]
OEM_21640: virulence factor mce family protein [K02067]
OEM_21650: virulence factor mce family protein [K02067]
OEM_21660: virulence factor mce family protein [K02067]
OEM_22300: virulence factor Mce family protein [K02067]
OEM_40120: virulence factor Mce [K02067]
OEM_40130: virulence factor Mce [K02067]
OEM_49460: hypothetical protein [K02067]
OEM_08220: virulence factor mce family protein [K02067]
OEM_08250: virulence factor mce family protein [K02067]
OEM_08260: virulence factor mce family protein [K02067]
OEM_08270: virulence factor mce family protein [K02067]
OEM_01180: virulence factor Mce family protein [K02067]
OEM_22280: virulence factor Mce family protein [K02067]
OEM_01150: mce related protein [K02067]
OEM_01200: mce related protein [K02067]
OEM_22290: virulence factor Mce family protein [K02067]
OEM_22270: mce related protein [K02067]
OEM_22260: hypothetical protein [K02067]
OEM_01190: hypothetical protein [K02067]
OEM_01170: hypothetical protein [K02067]
OEM_49500: hypothetical protein [K02066]
OEM_49510: hypothetical protein [K02066]
OEM_05720: hypothetical protein [K02066]
OEM_05730: ABC-transporter integral membrane protein [K02066]
OEM_01130: hypothetical protein [K02066]
OEM_01140: ABC-transporter integral membrane protein [K02066]
OEM_08200: hypothetical protein [K02066]
OEM_08210: ABC superfamily ATP binding cassette transporter, membrane protein [K02066]
OEM_21600: integral membrane protein YrbE2a [K02066]
OEM_21610: ABC superfamily ATP binding cassette transporter, membrane protein [K02066]
OEM_22330: ABC superfamily ATP binding cassette transporter, membrane protein [K02066]
OEM_22340: hypothetical protein [K02066]
OEM_51450: ABC transporter related protein [K02065]
OEM_44190: sulfate/thiosulfate ABC superfamily ATP binding cassette transporter, ABC protein [K02065]
OEM_06760: phoS2_1 [K02040]
OEM_09350: phosphate ABC transporter, phosphate-binding protein PstS [K02040]
OEM_09370: phosphate ABC transporter, phosphate-binding protein PstS [K02040]
OEM_41240: phosphate ABC transporter, phosphate-binding protein PstS [K02040]
OEM_41260: periplasmic phosphate-binding lipoprotein pstS1 [K02040]
OEM_41270: periplasmic phosphate-binding lipoprotein pstS1 [K02040]
OEM_06770: pstC2_1 [K02037]
OEM_09380: phosphate ABC transporter, permease protein PstC [K02037]
OEM_41280: phosphate-transport integral membrane ABC transporter [K02037]
OEM_06780: pstA1_1 [K02038]
OEM_09390: phosphate ABC transporter, permease protein PstA [K02038]
OEM_41290: phosphate-transport integral membrane ABC transporter [K02038]
OEM_06790: phosphate ABC transporter, ATP-binding protein PstB [K02036; EC 7.3.2.1]
OEM_41250: phosphate-transport system ATP-binding protein ABC transporter pstB [K02036; EC 7.3.2.1]
OEM_11930: hypothetical protein [K01999]
OEM_04200: hypothetical protein [K15580]
OEM_04210: hypothetical protein [K15581]
OEM_04220: ABC transporter, permease protein DppC [K15582]
OEM_04230: dppD_1 [K10823, K15583]
OEM_13380: extracellular solute-binding protein, family protein 5 [K13889]
OEM_13410: ABC transporter, permease protein OppB [K13890]
OEM_13400: hypothetical protein [K13891]
OEM_13390: ABC transporter, ATP-binding protein OppD [K13892]
OEM_18290: cobalt transport protein [K16785]
OEM_02530: O-antigen export system, permease protein [K09690]
OEM_02550: hypothetical protein [K09691; EC 7.5.2.14]
OEM_51470: hypothetical protein [K09691; EC 7.5.2.14]
OEM_34490: antibiotic-transport membrane leucine and alanine and valine rich protein ABC transporter [K16905]
OEM_34500: antibiotic-transport membrane leucine and valine rich protein ABC transporter [K16906]
OEM_34510: antibiotic-transport ATP-binding protein ABC transporter [K16907; EC 7.6.2.-]
OEM_39040: efflux ABC transporter, permease protein [K09811]
OEM_39050: cell division ATP-binding protein FtsE [K09812]
OEM_14310: hypothetical protein [K14698; EC 7.-.-.-]
OEM_14320: hypothetical protein [K14699; EC 7.-.-.-]
OEM_13310: hypothetical protein [K18887]
OEM_29300: ABC transporter, ATP-binding protein CydC [K16012]
OEM_29290: cydD [K16013]
OEM_25770: SbmA protein [K02471]
